# Xylene degradation - Staphylococcus aureus M1 (MRSA)
KEGG pathway saum00622
Organism: Staphylococcus aureus M1 (MRSA) (Prokaryotes > Bacteria > Bacilli > Staphylococcus)
The steps and any description are KEGG's general ones. This genome's genes are matched to them by orthology.
Class: Metabolism > Xenobiotics biodegradation and metabolism

Reactions:
* 4-Methylcatechol => 2-Hydroxy-5-methyl-cis,cis-muconic semialdehyde. 4-Methylcatechol + Oxygen <=> 2-Hydroxy-5-methyl-cis,cis-muconic semialdehyde (R05295, EC 1.13.11.2). Catalysed by catechol 2,3-dioxygenase: BN843_11010, BN843_25580.
* 2-Hydroxy-5-methyl-cis,cis-muconate <=> 2-Oxo-5-methyl-cis-muconate (R05389, EC 5.3.2.6). Catalysed by 4-oxalocrotonate tautomerase: BN843_12770.
* 2,3-Dihydroxytoluene => 2-Hydroxy-6-keto-2,4-heptadienoate. 2,3-Dihydroxytoluene + Oxygen <=> 2-Hydroxy-6-keto-2,4-heptadienoate (R04089, EC 1.13.11.2). Catalysed by catechol 2,3-dioxygenase: BN843_11010, BN843_25580.
